Cardiolipin Biosynthesis CL(i-13:0/a-15:0/18:2(9Z,11Z)/i-17:0) (SMP0055597, PW056514)

Organism: Homo sapiens
Category: Disease

Steps
1. NADH + Dihydroxyacetone phosphate + Hydrogen Ion => NAD + Glycerol 3-phosphate; catalysed by Glycerol-3-phosphate dehydrogenase [NAD(+)], cytoplasmic (GPD1)
2. Isotridecanoyl-CoA + Glycerol 3-phosphate => Coenzyme A + LPA(i-13:0/0:0); catalysed by Glycerol-3-phosphate acyltransferase 1, mitochondrial (GPAM)
3. LPA(i-13:0/0:0) + Anteisopentadecanoyl-CoA => Coenzyme A + PA(i-13:0/a-15:0); catalysed by 1-acyl-sn-glycerol-3-phosphate acyltransferase epsilon (AGPAT5)
4. Cytidine triphosphate + PA(i-13:0/a-15:0) => CDP-DG(i-13:0/a-15:0) + Pyrophosphate; catalysed by Phosphatidate cytidylyltransferase 2 (CDS2); EC 2.7.7.41
5. CDP-DG(i-13:0/a-15:0) + Glycerol 3-phosphate => PGP(i-13:0/a-15:0) + Cytidine monophosphate; catalysed by CDP-diacylglycerol--glycerol-3-phosphate 3-phosphatidyltransferase, mitochondrial (PGS1); EC 2.7.8.5
6. PGP(i-13:0/a-15:0) + Water => PG(i-13:0/a-15:0) + Phosphate; catalysed by Phosphatidylglycerophosphatase and protein-tyrosine phosphatase 1 (PTPMT1)
7. PG(i-13:0/a-15:0) + CDP-DG(18:2(9Z,11Z)/i-17:0) => Cytidine monophosphate + CL(i-13:0/a-15:0/18:2(9Z,11Z)/i-17:0); catalysed by Cardiolipin synthase (CRLS1)

Linked pathways
Glycolysis via Dihydroxyacetone phosphate

Proteins
Phosphatidate cytidylyltransferase 2 (CDS2, O95674); Cardiolipin synthase (CRLS1, Q9UJA2); CDP-diacylglycerol--glycerol-3-phosphate 3-phosphatidyltransferase, mitochondrial (PGS1, Q32NB8); Glycerol-3-phosphate acyltransferase 1, mitochondrial (GPAM, Q9HCL2); Glycerol-3-phosphate dehydrogenase [NAD(+)], cytoplasmic (GPD1, P21695); Phosphatidylglycerophosphatase and protein-tyrosine phosphatase 1 (PTPMT1, Q8WUK0); 1-acyl-sn-glycerol-3-phosphate acyltransferase epsilon (AGPAT5, Q9NUQ2)

Metabolites
Anteisopentadecanoyl-CoA; CDP-DG(18:2(9Z,11Z)/i-17:0); CDP-DG(i-13:0/a-15:0); CL(i-13:0/a-15:0/18:2(9Z,11Z)/i-17:0); Coenzyme A; Cytidine monophosphate; Cytidine triphosphate; Dihydroxyacetone phosphate; Glycerol 3-phosphate; Hydrogen Ion; Isotridecanoyl-CoA; LPA(i-13:0/0:0); NAD; NADH; PA(i-13:0/a-15:0); PG(i-13:0/a-15:0); PGP(i-13:0/a-15:0); Phosphate; Pyrophosphate; Water

Description
Cardiolipin (CL) is an important component of the inner mitochondrial membrane where it constitutes about 20% of the total lipid composition. It is essential for the optimal function of numerous enzymes that are involved in mitochondrial energy metabolism. (Wikipedia) Cardiolipin biosynthesis occurs mainly in the mitochondria, but there also exists an alternative synthesis route for CDP-diacylglycerol that takes place in the endoplasmic reticulum. This second route may supplement this pathway. All membrane-localized enzymes are coloured dark green in the image. First, dihydroxyacetone phosphate (or glycerone phosphate) from glycolysis is used by the cytosolic enzyme glycerol-3-phosphate dehydrogenase [NAD(+)] to synthesize sn-glycerol 3-phosphate. Second, the mitochondrial outer membrane enzyme glycerol-3-phosphate acyltransferase esterifies an acyl-group to the sn-1 position of sn-glycerol 3-phosphate to form 1-acyl-sn-glycerol 3-phosphate (lysophosphatidic acid or LPA). Third, the enzyme 1-acyl-sn-glycerol-3-phosphate acyltransferase converts LPA into phosphatidic acid (PA or 1,2-diacyl-sn-glycerol 3-phosphate) by esterifying an acyl-group to the sn-2 position of the glycerol backbone. PA is then transferred to the inner mitochondrial membrane to continue cardiolipin synthesis. Fourth, magnesium-dependent phosphatidate cytidylyltransferase catalyzes the conversion of PA into CDP-diacylglycerol. Fifth, CDP-diacylglycerol--glycerol-3-phosphate 3-phosphatidyltransferase synthesizes phosphatidylglycerophosphate (PGP). Sixth, phosphatidylglycerophosphatase and protein-tyrosine phosphatase dephosphorylates PGP to form phosphatidylglycerol (PG). Last, cardiolipin synthase catalyzes the synthesis of cardiolipin by transferring a phosphatidyl group from a second CDP-diacylglycerol to PG. It requires a divalent metal cation cofactor. Newly synthesized cardiolipins undergo remodeling, a process carried out by the enzyme tafazzin. A mutated tafazzin gene disrupts this post-synthetic remodeling and causes Barth syndrome (BTHS), an X-linked human disease (PMID: 16973164). BTHS patients seem to lack acyl specificity and consequently, many potential cardiolipin species can exist (PMID: 16226238).

References
PMID 16678169, PMID 21173190, PMID 22409430, PMID 18238778, PMID 16460752, PMID 24549054, PMID 7772607, PMID 14702039, PMID 17974005